One subsystem of Path2Models BMID000000141458, a genome-scale metabolic model of Campylobacter jejuni subsp. doylei (strain ATCC BAA-1458 / RM4099 / 269.97): 5 reactions and 3 genes.
The model assigns no subsystems; reactions are grouped by the KEGG pathway of their KEGG reaction, so a group may be only a fragment of its pathway. Arrows are two-way because the pipeline did not curate directions.

reaction | equation | compartment | EC | gene rule | PMID
5,10-Methylenetetrahydrofolate:glycine hydroxymethyltransferase | (6R)-5,10-methylenetetrahydrofolate + H2O + glycine ⇌ L-serine + (6S)-5,6,7,8-tetrahydrofolate | intracellular | 2.1.2.1 | JJD26997_1555 | -
(5-Glutamyl)-peptide:amino-acid 5-glutamyltransferase | H2O + gamma-Glutamyl-beta-cyanoalanine ⇌ H(+) + 3-cyano-L-alaninate + L-glutamate | intracellular | 2.3.2.2 | JJD26997_0042 | -
gamma-Glutamyl-beta-aminopropiononitrile amidohydrolase | H2O + gamma-glutamyl-beta-aminopropiononitrile ⇌ β-aminopropionitrile + L-glutamate | intracellular | 2.3.2.2 | JJD26997_0042 | -
L-Asparagine amidohydrolase | NH4(+) + L-aspartate(1-) ⇌ L-asparagine zwitterion + H2O | intracellular | 3.5.1.1, 3.5.1.38, 3.5.5.4 | JJD26997_0031 | -
L-aspartate:ammonia ligase (AMP-forming) | H(+) + diphosphate(3-) + AMP + L-asparagine zwitterion ⇌ NH4(+) + ATP + L-aspartate(1-) | intracellular | 6.3.1.1, 6.3.5.4 | JJD26997_0031 | -

Subsystem: Cyanoamino acid metabolism